Metabolic pathways - Helicobacter pylori UM298 (part 3 of 4)
KEGG pathway hem01100
Organism: Helicobacter pylori UM298 (Prokaryotes > Bacteria > Campylobacterota > Helicobacter)
The steps and any description are KEGG's general ones. This genome's genes are matched to them by orthology.

## C5 isoprenoid biosynthesis, non-mevalonate pathway (module M00096, partly present)
5. 2-Phospho-4-(cytidine 5'-diphospho)-2-C-methyl-D-erythritol <=> 2-C-Methyl-D-erythritol 2,4-cyclodiphosphate. 2-Phospho-4-(cytidine 5'-diphospho)-2-C-methyl-D-erythritol <=> 2-C-Methyl-D-erythritol 2,4-cyclodiphosphate + CMP (R05637, EC 4.6.1.12). Catalysed by 2-C-methyl-D-erythritol 4-phosphate cytidylyltransferase / 2-C-methyl-D-erythritol 2,4-cyclodiphosphate synthase: K748_01905.
6. 2-C-Methyl-D-erythritol 2,4-cyclodiphosphate <=> 1-Hydroxy-2-methyl-2-butenyl 4-diphosphate. 2-C-Methyl-D-erythritol 2,4-cyclodiphosphate + 2 Reduced ferredoxin <=> 1-Hydroxy-2-methyl-2-butenyl 4-diphosphate + H2O + 2 Oxidized ferredoxin (R08689, EC 1.17.7.1). Catalysed by (E)-4-hydroxy-3-methylbut-2-enyl-diphosphate synthase: K748_00335. Alternatively: 1-Hydroxy-2-methyl-2-butenyl 4-diphosphate + H2O + Oxidized flavodoxin <=> 2-C-Methyl-D-erythritol 2,4-cyclodiphosphate + Reduced flavodoxin (R10859, EC 1.17.7.3). Catalysed by (E)-4-hydroxy-3-methylbut-2-enyl-diphosphate synthase: K748_00335.
7. 1-Hydroxy-2-methyl-2-butenyl 4-diphosphate <=> Isopentenyl diphosphate. 1-Hydroxy-2-methyl-2-butenyl 4-diphosphate + 2 Reduced ferredoxin + 2 H+ <=> Isopentenyl diphosphate + 2 Oxidized ferredoxin + H2O (R05884, EC 1.17.7.4). Catalysed by 4-hydroxy-3-methylbut-2-en-1-yl diphosphate reductase: K748_07025.
8. Isopentenyl diphosphate <=> Dimethylallyl diphosphate. Reaction R01123. No gene is listed for this step.

## Valine/isoleucine biosynthesis, pyruvate => valine / 2-oxobutanoate => isoleucine (module M00019, partly present)
1. Pyruvate <=> (S)-2-Acetolactate. Reaction R00226. No gene is listed for this step.
2. (S)-2-Acetolactate <=> 3-Hydroxy-3-methyl-2-oxobutanoic acid (R05071, EC 1.1.1.86). Catalysed by ketol-acid reductoisomerase: K748_02420.
3. 3-Hydroxy-3-methyl-2-oxobutanoic acid => (R)-2,3-Dihydroxy-3-methylbutanoate. (R)-2,3-Dihydroxy-3-methylbutanoate + NADP+ <=> 3-Hydroxy-3-methyl-2-oxobutanoic acid + NADPH + H+ (R04440, EC 1.1.1.86). Catalysed by ketol-acid reductoisomerase: K748_02420.
- Alternative to steps 2-3: (S)-2-Acetolactate => (R)-2,3-Dihydroxy-3-methylbutanoate. (R)-2,3-Dihydroxy-3-methylbutanoate + NADP+ <=> (S)-2-Acetolactate + NADPH + H+ (R04439, EC 1.1.1.86). Catalysed by ketol-acid reductoisomerase: K748_02420.
4. (R)-2,3-Dihydroxy-3-methylbutanoate <=> 3-Methyl-2-oxobutanoic acid. Reaction R04441. No gene is listed for this step.
5. 3-Methyl-2-oxobutanoic acid <=> L-Valine. L-Valine + 2-Oxoglutarate <=> 3-Methyl-2-oxobutanoic acid + L-Glutamate (R01214, EC 2.6.1.42). Catalysed by branched-chain amino acid aminotransferase: K748_04995.
6. New starting compound: 2-Oxobutanoate <=> (S)-2-Aceto-2-hydroxybutanoate. Reaction R08648. No gene is listed for this step.
7. (S)-2-Aceto-2-hydroxybutanoate <=> (R)-3-Hydroxy-3-methyl-2-oxopentanoate (R05069, EC 1.1.1.86). Catalysed by ketol-acid reductoisomerase: K748_02420.
8. (R)-3-Hydroxy-3-methyl-2-oxopentanoate => (R)-2,3-Dihydroxy-3-methylpentanoate. (R)-2,3-Dihydroxy-3-methylpentanoate + NADP+ <=> (R)-3-Hydroxy-3-methyl-2-oxopentanoate + NADPH + H+ (R05068, EC 1.1.1.86). Catalysed by ketol-acid reductoisomerase: K748_02420.
9. (R)-2,3-Dihydroxy-3-methylpentanoate <=> (S)-3-Methyl-2-oxopentanoic acid. Reaction R05070. No gene is listed for this step.
10. (S)-3-Methyl-2-oxopentanoic acid <=> L-Isoleucine. L-Isoleucine + 2-Oxoglutarate <=> (S)-3-Methyl-2-oxopentanoic acid + L-Glutamate (R02199, EC 2.6.1.42). Catalysed by branched-chain amino acid aminotransferase: K748_04995.

## De novo pyrimidine biosynthesis, glutamine (+ PRPP) => UMP (module M00051, partly present)
1. L-Glutamine <=> Carbamoyl phosphate. 2 ATP + L-Glutamine + HCO3- + H2O <=> 2 ADP + Orthophosphate + L-Glutamate + Carbamoyl phosphate (R00575, EC 6.3.5.5). Catalysed by carbamoyl-phosphate synthase large subunit: K748_07575; carbamoyl-phosphate synthase small subunit: K748_06015.
2. Carbamoyl phosphate <=> N-Carbamoyl-L-aspartate. Carbamoyl phosphate + L-Aspartate <=> Orthophosphate + N-Carbamoyl-L-aspartate (R01397, EC 2.1.3.2). Catalysed by aspartate carbamoyltransferase catalytic subunit: K748_02255.
3. N-Carbamoyl-L-aspartate <=> (S)-Dihydroorotate. (S)-Dihydroorotate + H2O <=> N-Carbamoyl-L-aspartate (R01993, EC 3.5.2.3). Catalysed by dihydroorotase: K748_00110, K748_02745.
4. (S)-Dihydroorotate <=> Orotate. (S)-Dihydroorotate + Quinone <=> Orotate + Hydroquinone (R01868, EC 1.3.5.2). Catalysed by dihydroorotate dehydrogenase: K748_01865.
5. Orotate + 5-Phospho-alpha-D-ribose 1-diphosphate <=> Orotidine 5'-phosphate. Orotidine 5'-phosphate + Diphosphate <=> Orotate + 5-Phospho-alpha-D-ribose 1-diphosphate (R01870, EC 2.4.2.10). Catalysed by orotate phosphoribosyltransferase: K748_05910.
6. Orotidine 5'-phosphate <=> UMP. Orotidine 5'-phosphate <=> UMP + CO2 (R00965, EC 4.1.1.23). Catalysed by orotidine-5'-phosphate decarboxylase: K748_04260.

## NAD biosynthesis, aspartate => quinolinate => NAD (module M00115, partly present)
1. L-Aspartate <=> Iminoaspartate. Reaction R00481 or R07410 or R07407. No gene is listed for this step.
2. Iminoaspartate <=> Quinolinate. Quinolinate + 2 H2O + Orthophosphate <=> Iminoaspartate + Glycerone phosphate (R04292, EC 2.5.1.72). Catalysed by quinolinate synthase: K748_04010.
3. Quinolinate <=> Nicotinate D-ribonucleotide. Nicotinate D-ribonucleotide + Diphosphate + CO2 <=> Quinolinate + 5-Phospho-alpha-D-ribose 1-diphosphate (R03348, EC 2.4.2.19). Catalysed by nicotinate-nucleotide pyrophosphorylase (carboxylating): K748_04005.
4. Nicotinate D-ribonucleotide <=> Deamino-NAD+. ATP + Nicotinate D-ribonucleotide <=> Diphosphate + Deamino-NAD+ (R03005, EC 2.7.7.18). Catalysed by nicotinate-nucleotide adenylyltransferase: K748_05520.
5. Deamino-NAD+ <=> NAD+. ATP + Deamino-NAD+ + Ammonia <=> AMP + Diphosphate + NAD+ (R00189, EC 6.3.1.5). Catalysed by NAD+ synthase: K748_02430.

## Pantothenate biosynthesis, valine/L-aspartate => pantothenate (module M00119, partly present)
1. L-Valine <=> 3-Methyl-2-oxobutanoic acid. Reaction R01214 (K748_04995), as in step 5 of module M00019.
2. 3-Methyl-2-oxobutanoic acid <=> 2-Dehydropantoate. 5,10-Methylenetetrahydrofolate + 3-Methyl-2-oxobutanoic acid + H2O <=> Tetrahydrofolate + 2-Dehydropantoate (R01226, EC 2.1.2.11). Catalysed by 3-methyl-2-oxobutanoate hydroxymethyltransferase: K748_02110.
3. 2-Dehydropantoate <=> (R)-Pantoate. Reaction R02472. No gene is listed for this step.
4. New starting compound: L-Aspartate <=> beta-Alanine. L-Aspartate <=> beta-Alanine + CO2 (R00489, EC 4.1.1.11). Catalysed by aspartate 1-decarboxylase: K748_05420.
5. (R)-Pantoate + beta-Alanine <=> Pantothenate. ATP + (R)-Pantoate + beta-Alanine <=> AMP + Diphosphate + Pantothenate (R02473, EC 6.3.2.1). Catalysed by pantoate--beta-alanine ligase: K748_04255.

## Tyrosine biosynthesis, chorismate => HPP => tyrosine (module M00025, partly present)
1. Chorismate <=> Prephenate (R01715, EC 5.4.99.5). Catalysed by chorismate mutase: K748_02620.
2. Prephenate <=> 3-(4-Hydroxyphenyl)pyruvate. Prephenate + NAD+ <=> 3-(4-Hydroxyphenyl)pyruvate + CO2 + NADH + H+ (R01728, EC 1.3.1.12). Catalysed by prephenate dehydrogenase: K748_04125.
3. 3-(4-Hydroxyphenyl)pyruvate <=> L-Tyrosine. L-Tyrosine + 2-Oxoglutarate <=> 3-(4-Hydroxyphenyl)pyruvate + L-Glutamate (R00734, EC 2.6.1.1). Catalysed by aspartate aminotransferase: K748_00560.

## C1-unit interconversion, prokaryotes (module M00140, partly present)
1. Tetrahydrofolate <=> 5,10-Methylenetetrahydrofolate. 5,10-Methylenetetrahydrofolate + Glycine + H2O <=> Tetrahydrofolate + L-Serine (R00945, EC 2.1.2.1). Catalysed by glycine hydroxymethyltransferase: glyA (K748_03190).
2. 5,10-Methylenetetrahydrofolate <=> 5,10-Methenyltetrahydrofolate. 5,10-Methylenetetrahydrofolate + NADP+ <=> 5,10-Methenyltetrahydrofolate + NADPH (R01220, EC 1.5.1.5). Catalysed by methylenetetrahydrofolate dehydrogenase (NADP+) / methenyltetrahydrofolate cyclohydrolase: K748_00090.
3. 5,10-Methenyltetrahydrofolate <=> 10-Formyltetrahydrofolate. 5,10-Methenyltetrahydrofolate + H2O <=> 10-Formyltetrahydrofolate + H+ (R01655, EC 3.5.4.9). Catalysed by methylenetetrahydrofolate dehydrogenase (NADP+) / methenyltetrahydrofolate cyclohydrolase: K748_00090.
4. 10-Formyltetrahydrofolate <=> Tetrahydrofolate. Reaction R00943. No gene is listed for this step.

## GDP-D-Rha4N biosynthesis, Fru-6P => GDP-D-Rha4N (module M01006, partly present)
1. D-Fructose 6-phosphate <=> D-Mannose 6-phosphate. Reaction R00772. No gene is listed for this step.
2. D-Mannose 6-phosphate <=> D-Mannose 1-phosphate (R01818, EC 5.4.2.8). Catalysed by phosphomannomutase / phosphoglucomutase: K748_05820.
3. D-Mannose 1-phosphate <=> GDP-mannose. GTP + D-Mannose 1-phosphate <=> Diphosphate + GDP-mannose (R00885, EC 2.7.7.13). Catalysed by mannose-1-phosphate guanylyltransferase: K748_05460.
4. GDP-mannose <=> GDP-4-dehydro-6-deoxy-D-mannose. Reaction R00888 (K748_05465), as in step 1 of module M01016.
5. GDP-4-dehydro-6-deoxy-D-mannose <=> GDP-4-amino-4,6-dideoxy-alpha-D-mannose. Reaction R10460. No gene is listed for this step.

## Serine biosynthesis, glycerate-3P => serine (module M00020, partly present)
1. 3-Phospho-D-glycerate <=> 3-Phosphonooxypyruvate. 3-Phospho-D-glycerate + NAD+ <=> 3-Phosphonooxypyruvate + NADH + H+ (R01513, EC 1.1.1.95). Catalysed by D-3-phosphoglycerate dehydrogenase / 2-oxoglutarate reductase: K748_07010.
2. 3-Phosphonooxypyruvate <=> O-Phospho-L-serine. Reaction R04173. No gene is listed for this step.
3. O-Phospho-L-serine <=> L-Serine. O-Phospho-L-serine + H2O <=> L-Serine + Orthophosphate (R00582, EC 3.1.3.3). Catalysed by phosphoserine phosphatase: K748_00475.

## C10-C20 isoprenoid biosynthesis, bacteria (module M00364, partly present)
1. Dimethylallyl diphosphate + Isopentenyl diphosphate <=> Geranyl diphosphate. Dimethylallyl diphosphate + Isopentenyl diphosphate <=> Diphosphate + Geranyl diphosphate (R01658, EC 2.5.1.1). Catalysed by farnesyl diphosphate synthase: K748_07525.
2. Geranyl diphosphate + Isopentenyl diphosphate <=> trans,trans-Farnesyl diphosphate. Geranyl diphosphate + Isopentenyl diphosphate <=> Diphosphate + trans,trans-Farnesyl diphosphate (R02003, EC 2.5.1.10). Catalysed by farnesyl diphosphate synthase: K748_07525.
3. trans,trans-Farnesyl diphosphate + Isopentenyl diphosphate <=> Geranylgeranyl diphosphate. Reaction R02061. No gene is listed for this step.

## Methionine degradation (module M00035, partly present)
1. L-Methionine <=> S-Adenosyl-L-methionine. Orthophosphate + Diphosphate + S-Adenosyl-L-methionine <=> ATP + L-Methionine + H2O (R00177, EC 2.5.1.6). Catalysed by S-adenosylmethionine synthetase: K748_03120.
2. S-Adenosyl-L-methionine <=> S-Adenosyl-L-homocysteine. S-Adenosyl-L-methionine + DNA cytosine <=> S-Adenosyl-L-homocysteine + 5-Methylcytosine in DNA (R04858, EC 2.1.1.37). Catalysed by DNA (cytosine-5)-methyltransferase 1: K748_01740, K748_03925, K748_06675.
3. S-Adenosyl-L-homocysteine <=> L-Homocysteine. Reaction R00192. No gene is listed for this step.
4. L-Serine + L-Homocysteine <=> L-Cystathionine. Reaction R01290. No gene is listed for this step.

## Polyamine biosynthesis, arginine => agmatine => putrescine => spermidine (module M00133, partly present)
1. L-Arginine <=> Agmatine. L-Arginine <=> Agmatine + CO2 (R00566, EC 4.1.1.19). Catalysed by arginine decarboxylase: K748_07150.
2. Agmatine <=> Putrescine. Reaction R01157. No gene is listed for this step.
3. New starting compound: S-Adenosyl-L-methionine <=> S-Adenosylmethioninamine. Reaction R00178. No gene is listed for this step.
4. S-Adenosylmethioninamine + Putrescine <=> Spermidine. S-Adenosylmethioninamine + Putrescine <=> 5'-Methylthioadenosine + Spermidine (R01920, EC 2.5.1.16). Catalysed by spermidine synthase: speE (K748_01470).

## Guanine ribonucleotide degradation, GMP => Urate (module M00959, partly present)
1. GMP <=> Guanosine. GMP + H2O <=> Guanosine + Orthophosphate (R01227, EC 3.1.3.5). Catalysed by 5'/3'-nucleotidase: K748_07520.
2. Guanosine <=> Guanine. Guanosine + Orthophosphate <=> Guanine + alpha-D-Ribose 1-phosphate (R02147, EC 2.4.2.1). Catalysed by purine-nucleoside phosphorylase: deoD (K748_06360).
3. Guanine <=> Xanthine. Reaction R01676. No gene is listed for this step.
4. Xanthine <=> Urate. Reaction R02103 or R02107. No gene is listed for this step.

## GDP-DDmanHep biosynthesis, sedoheptulose-7P => GDP-DDmanHep (module M01028, partly present)
1. Sedoheptulose 7-phosphate <=> D-glycero-alpha-D-manno-Heptose 7-phosphate (R09769, EC 5.3.1.28). Catalysed by D-sedoheptulose 7-phosphate isomerase: K748_01585.
2. D-glycero-alpha-D-manno-Heptose 7-phosphate <=> D-glycero-alpha-D-manno-Heptose 1,7-bisphosphate. Reaction R09770. No gene is listed for this step.
3. D-glycero-alpha-D-manno-Heptose 1,7-bisphosphate <=> D-glycero-alpha-D-manno-Heptose 1-phosphate. D-glycero-alpha-D-manno-Heptose 1,7-bisphosphate + H2O <=> D-glycero-alpha-D-manno-Heptose 1-phosphate + Orthophosphate (R09771, EC 3.1.3.83). Catalysed by D-glycero-D-manno-heptose 1,7-bisphosphate phosphatase: K748_01600.
4. D-glycero-alpha-D-manno-Heptose 1-phosphate <=> GDP-D-glycero-alpha-D-manno-heptose. Reaction R09772. No gene is listed for this step.

## Further reactions
- 3-Oxohexanoyl-CoA <=> Butanoyl-CoA + Acetyl-CoA. Acetyl-CoA + Butanoyl-CoA <=> CoA + 3-Oxohexanoyl-CoA (R01177, EC 2.3.1.9). Catalysed by acetyl-CoA C-acetyltransferase: K748_00640.
- Acetoacetyl-CoA <=> Acetyl-CoA. 2 Acetyl-CoA <=> CoA + Acetoacetyl-CoA (R00238, EC 2.3.1.9). Catalysed by acetyl-CoA C-acetyltransferase: K748_00640.
- 3-Oxopropanoate <=> 3-Hydroxypropanoate. 3-Hydroxypropanoate + NADP+ <=> 3-Oxopropanoate + NADPH + H+ (R09289, EC 1.1.1.-). Catalysed by 3-hydroxy acid dehydrogenase / malonic semialdehyde reductase: K748_06805.
- 2-Hydroxymuconate <=> gamma-Oxalocrotonate (R03966, EC 5.3.2.6). Catalysed by 4-oxalocrotonate tautomerase: K748_07550.
- 2-Hydroxy-5-methyl-cis,cis-muconate <=> 2-Oxo-5-methyl-cis-muconate (R05389, EC 5.3.2.6). Catalysed by 4-oxalocrotonate tautomerase: K748_07550.
- 2-Oxoglutarate <=> L-Glutamate. L-Glutamate + NADP+ + H2O <=> 2-Oxoglutarate + Ammonia + NADPH + H+ (R00248, EC 1.4.1.4). Catalysed by glutamate dehydrogenase (NADP+): K748_06925.
- 5'-Methylthioadenosine <=> 5-Methylthio-D-ribose. 5'-Methylthioadenosine + H2O <=> Adenine + 5-Methylthio-D-ribose (R01401, EC 3.2.2.9). Catalysed by adenosylhomocysteine/aminodeoxyfutalosine nucleosidase: K748_03500.
- 5-Phosphoribosylamine <=> 5'-Phosphoribosylglycinamide. ATP + 5-Phosphoribosylamine + Glycine <=> ADP + Orthophosphate + 5'-Phosphoribosylglycinamide (R04144, EC 6.3.4.13). Catalysed by phosphoribosylamine---glycine ligase: K748_06115.
- 1-(5'-Phosphoribosyl)-5-amino-4-(N-succinocarboxamide)-imidazole <=> 1-(5'-Phosphoribosyl)-5-amino-4-imidazolecarboxamide. 1-(5'-Phosphoribosyl)-5-amino-4-(N-succinocarboxamide)-imidazole <=> Fumarate + 1-(5'-Phosphoribosyl)-5-amino-4-imidazolecarboxamide (R04559, EC 4.3.2.2). Catalysed by adenylosuccinate lyase: K748_06725.
- trans-Anhydromevalonate 5-phosphate <=> Isopentenyl phosphate. trans-Anhydromevalonate 5-phosphate <=> Isopentenyl phosphate + CO2 (R12895, EC 4.1.1.126). Catalysed by flavin prenyltransferase: K748_04950.
- Glycolate + Oxygen <=> Glyoxylate + Hydrogen peroxide (R00475, EC 1.1.3.15). Catalysed by glycolate dehydrogenase FAD-linked subunit: K748_07855.
- D-Ribulose 1-phosphate <=> Glycerone phosphate. D-Ribulose 1-phosphate <=> Glycerone phosphate + Glycolaldehyde (R12696, EC 4.1.2.17). Catalysed by L-fuculose-phosphate aldolase: K748_03615.
- 4-Amino-5-hydroxymethyl-2-methylpyrimidine diphosphate + 2-(2-Carboxy-4-methylthiazol-5-yl)ethyl phosphate <=> Thiamin monophosphate. 4-Amino-5-hydroxymethyl-2-methylpyrimidine diphosphate + 2-(2-Carboxy-4-methylthiazol-5-yl)ethyl phosphate <=> Thiamin monophosphate + Diphosphate + CO2 (R10712, EC 2.5.1.3). Catalysed by thiamine-phosphate pyrophosphorylase: K748_01530.
- Demethylmenaquinol <=> Menaquinol. Demethylmenaquinol + S-Adenosyl-L-methionine <=> Menaquinol + S-Adenosyl-L-homocysteine (R09736, EC 2.1.1.163). Catalysed by demethylmenaquinone methyltransferase / 2-methoxy-6-polyprenyl-1,4-benzoquinol methylase: K748_04915.
- 4-Hydroxybenzoate + all-trans-Polyprenyl diphosphate <=> 4-Hydroxy-3-polyprenylbenzoate. all-trans-Polyprenyl diphosphate + 4-Hydroxybenzoate <=> 4-Hydroxy-3-polyprenylbenzoate + Diphosphate (R05000, EC 2.5.1.39). Catalysed by 4-hydroxybenzoate polyprenyltransferase: K748_04030.
- 4-Hydroxy-3-polyprenylbenzoate <=> 2-Polyprenylphenol. 2-Polyprenylphenol + CO2 <=> 4-Hydroxy-3-polyprenylbenzoate (R04985, EC 4.1.1.98). Catalysed by 4-hydroxy-3-polyprenylbenzoate decarboxylase: K748_07005; flavin prenyltransferase: K748_04950.
- 2-Methoxy-6-all-trans-polyprenyl-1,4-benzoquinol <=> 5-Methoxy-2-methyl-3-(all-trans-polyprenyl)benzene-1,4-diol. S-Adenosyl-L-methionine + 2-Methoxy-6-all-trans-polyprenyl-1,4-benzoquinol <=> S-Adenosyl-L-homocysteine + 5-Methoxy-2-methyl-3-(all-trans-polyprenyl)benzene-1,4-diol (R09737, EC 2.1.1.201). Catalysed by demethylmenaquinone methyltransferase / 2-methoxy-6-polyprenyl-1,4-benzoquinol methylase: K748_04915.
- L-Cystathionine <=> L-Homocysteine. L-Cystathionine + H2O <=> L-Homocysteine + Ammonia + Pyruvate (R01286, EC 4.4.1.13). Catalysed by cysteine-S-conjugate beta-lyase: K748_03590.
- Coproporphyrin III <=> Fe-coproporphyrin III. Fe-coproporphyrin III + 2 H+ <=> Coproporphyrin III + Fe2+ (R11329, EC 4.99.1.9). Catalysed by protoporphyrin/coproporphyrin ferrochelatase: K748_06905.
- (Z)-But-2-ene-1,2,3-tricarboxylate <=> (2S,3R)-3-Hydroxybutane-1,2,3-tricarboxylate. (2S,3R)-3-Hydroxybutane-1,2,3-tricarboxylate <=> (Z)-But-2-ene-1,2,3-tricarboxylate + H2O (R04425, EC 4.2.1.99). Catalysed by aconitate hydratase 2 / 2-methylisocitrate dehydratase: K748_01175.
- L-Leucine <=> 4-Methyl-2-oxopentanoate. L-Leucine + 2-Oxoglutarate <=> 4-Methyl-2-oxopentanoate + L-Glutamate (R01090, EC 2.6.1.42). Catalysed by branched-chain amino acid aminotransferase: K748_04995.
- Oxaloacetate <=> L-Aspartate. L-Aspartate + 2-Oxoglutarate <=> Oxaloacetate + L-Glutamate (R00355, EC 2.6.1.1). Catalysed by aspartate aminotransferase: K748_00560.
- Anthraniloyl-CoA <=> 2-Methylquinolin-4-ol. Anthraniloyl-CoA + 2 Malonyl-CoA <=> 2-Methylquinolin-4-ol + 3 CO2 + 3 CoA (R12049, EC 2.3.1.-). Catalysed by acyl carrier protein: K748_08120.
- Indoleglycerol phosphate <=> Indole. Indoleglycerol phosphate <=> Indole + D-Glyceraldehyde 3-phosphate (R02340, EC 4.2.1.20). Catalysed by tryptophan synthase alpha chain: K748_05810; tryptophan synthase beta chain: K748_05805.
- Acetyl phosphate <=> Acetyl-CoA. Acetyl-CoA + Orthophosphate <=> CoA + Acetyl phosphate (R00230, EC 2.3.1.8). Catalysed by phosphate acetyltransferase: K748_07640.
- Acetate <=> Acetyl-CoA. ATP + Acetate + CoA <=> AMP + Diphosphate + Acetyl-CoA (R00235, EC 6.2.1.1). Catalysed by acetyl-CoA synthetase: K748_02045.
- O-Phospho-4-hydroxy-L-threonine <=> 2-Amino-3-oxo-4-phosphonooxybutyrate. O-Phospho-4-hydroxy-L-threonine + NAD+ <=> 2-Amino-3-oxo-4-phosphonooxybutyrate + NADH + H+ (R05681, EC 1.1.1.262). Catalysed by 4-hydroxythreonine-4-phosphate dehydrogenase: pdxA (K748_04315).
- 2-Amino-3-oxo-4-phosphonooxybutyrate <=> 3-Amino-2-oxopropyl phosphate. 2-Amino-3-oxo-4-phosphonooxybutyrate <=> 3-Amino-2-oxopropyl phosphate + CO2 (R07406, EC 1.1.1.262). Catalysed by 4-hydroxythreonine-4-phosphate dehydrogenase: pdxA.
- 3-Amino-2-oxopropyl phosphate <=> Pyridoxine phosphate. 3-Amino-2-oxopropyl phosphate + 1-Deoxy-D-xylulose 5-phosphate <=> Pyridoxine phosphate + Orthophosphate + 2 H2O (R05838, EC 2.6.99.2). Catalysed by pyridoxine 5-phosphate synthase: K748_04320.
- IMP <=> Inosine. IMP + H2O <=> Inosine + Orthophosphate (R01126, EC 3.1.3.5). Catalysed by 5'/3'-nucleotidase: K748_07520.
- AMP <=> Adenosine. AMP + H2O <=> Adenosine + Orthophosphate (R00183, EC 3.1.3.5). Catalysed by 5'/3'-nucleotidase: K748_07520.
- Inosine <=> Hypoxanthine. Inosine + Orthophosphate <=> Hypoxanthine + alpha-D-Ribose 1-phosphate (R01863, EC 2.4.2.1). Catalysed by purine-nucleoside phosphorylase: deoD.
- Thiamine <=> Thiamin diphosphate. ATP + Thiamine <=> AMP + Thiamin diphosphate (R00619, EC 2.7.6.2). Catalysed by thiamine pyrophosphokinase: K748_05755.
- S-Adenosyl-L-homocysteine <=> S-Ribosyl-L-homocysteine. S-Adenosyl-L-homocysteine + H2O <=> S-Ribosyl-L-homocysteine + Adenine (R00194, EC 3.2.2.9). Catalysed by adenosylhomocysteine/aminodeoxyfutalosine nucleosidase: K748_03500.
- S-Ribosyl-L-homocysteine <=> L-Homocysteine. S-Ribosyl-L-homocysteine <=> (S)-4,5-Dihydroxypentane-2,3-dione + L-Homocysteine (R01291, EC 4.4.1.21). Catalysed by S-ribosylhomocysteine lyase: K748_03585.
- 7,8-Dihydroneopterin 3'-triphosphate <=> 6-Pyruvoyltetrahydropterin. 7,8-Dihydroneopterin 3'-triphosphate <=> 6-Pyruvoyltetrahydropterin + Triphosphate (R04286, EC 4.2.3.12). Catalysed by 6-pyruvoyltetrahydropterin/6-carboxytetrahydropterin synthase: K748_07510.
- 6-Amino-6-deoxyfutalosine <=> Futalosine. 6-Amino-6-deoxyfutalosine + H2O <=> Futalosine + Ammonia (R10695, EC 3.5.4.40). Catalysed by aminodeoxyfutalosine deaminase: K748_02740.
- Ammonia <=> L-Glutamine. ATP + L-Glutamate + Ammonia <=> ADP + Orthophosphate + L-Glutamine (R00253, EC 6.3.1.2). Catalysed by glutamine synthetase: K748_07870.
- L-Arginine <=> L-Ornithine + Urea. L-Arginine + H2O <=> L-Ornithine + Urea (R00551, EC 3.5.3.1). Catalysed by arginase: K748_04635.
- (8S)-3',8-Cyclo-7,8-dihydroguanosine 5'-triphosphate <=> Precursor Z. (8S)-3',8-Cyclo-7,8-dihydroguanosine 5'-triphosphate + H2O <=> Precursor Z + Diphosphate (R11372, EC 4.6.1.17). Catalysed by cyclic pyranopterin monophosphate synthase: K748_01265.
- Molybdopterin <=> Adenylated molybdopterin. ATP + Molybdopterin <=> Diphosphate + Adenylated molybdopterin (R09726, EC 2.7.7.75). Catalysed by molybdopterin adenylyltransferase: K748_01270.
- L-Serine <=> Pyruvate. L-Serine <=> Pyruvate + Ammonia (R00220, EC 4.3.1.17). Catalysed by L-serine dehydratase: K748_03460.
- 8-Amino-7-(carboxyamino)nonanoate <=> Dethiobiotin. 8-Amino-7-(carboxyamino)nonanoate + ATP <=> Dethiobiotin + ADP + Orthophosphate (R12934, EC 6.3.3.3). Catalysed by dethiobiotin synthetase: K748_05390.
- UDP-N-acetyl-2-amino-2-deoxy-D-glucuronate <=> UDP-2-acetamido-2-deoxy-alpha-D-ribo-hex-3-uluronate. UDP-N-acetyl-2-amino-2-deoxy-D-glucuronate + NAD+ <=> UDP-2-acetamido-2-deoxy-alpha-D-ribo-hex-3-uluronate + NADH + H+ (R10140, EC 1.1.1.335). Catalysed by UDP-N-acetyl-2-amino-2-deoxyglucuronate dehydrogenase: K748_00585.
- (S)-1-Pyrroline-5-carboxylate <=> L-Proline. L-Proline + NADP+ <=> (S)-1-Pyrroline-5-carboxylate + NADPH + H+ (R01251, EC 1.5.1.2). Catalysed by pyrroline-5-carboxylate reductase: K748_06485.
- UDP-alpha-D-galactose <=> UDP-glucose. UDP-glucose <=> UDP-alpha-D-galactose (R00291, EC 5.1.3.2). Catalysed by UDP-glucose 4-epimerase: K748_06825.
- 1-Acyl-sn-glycerol 3-phosphate <=> Phosphatidate. Phosphatidate + CoA <=> 1-Acyl-sn-glycerol 3-phosphate + Acyl-CoA (R02241, EC 2.3.1.51). Catalysed by 1-acyl-sn-glycerol-3-phosphate acyltransferase: K748_03965.
- (S)-1-Pyrroline-5-carboxylate <=> L-Proline. L-Proline + NAD+ <=> (S)-1-Pyrroline-5-carboxylate + NADH + H+ (R01248, EC 1.5.1.2). Catalysed by pyrroline-5-carboxylate reductase: K748_06485.
- Phenylpyruvate <=> L-Phenylalanine. L-Phenylalanine + 2-Oxoglutarate <=> Phenylpyruvate + L-Glutamate (R00694, EC 2.6.1.1). Catalysed by aspartate aminotransferase: K748_00560.
- D-Glucose 1-phosphate <=> D-Glucose 6-phosphate (R08639, EC 5.4.2.2). Catalysed by phosphomannomutase / phosphoglucomutase: K748_05820.
- Ubiquinone + NADH + H+ => Ubiquinol + NAD+. Ubiquinone + NADH + H+ + 4 H+ <=> Ubiquinol + NAD+ + 4 H+ (R11945, EC 7.1.1.2). Catalysed by NADH-quinone oxidoreductase subunit A: K748_05895; NADH-quinone oxidoreductase subunit B: K748_05890; NADH-quinone oxidoreductase subunit C: K748_05885; NADH-quinone oxidoreductase subunit D: K748_05880; NADH-quinone oxidoreductase subunit E: K748_05875; NADH-quinone oxidoreductase subunit F: K748_05870; NADH-quinone oxidoreductase subunit G: K748_05865; NADH-quinone oxidoreductase subunit H: K748_05860; NADH-quinone oxidoreductase subunit I: K748_05855; NADH-quinone oxidoreductase subunit J: K748_05850; NADH-quinone oxidoreductase subunit K: K748_05845; NADH-quinone oxidoreductase subunit L: K748_05840; NADH-quinone oxidoreductase subunit M: K748_05835; NADH-quinone oxidoreductase subunit N: K748_05830.
- D-Ribose 5-phosphate <=> 5-Phospho-alpha-D-ribose 1-diphosphate. ATP + D-Ribose 5-phosphate <=> AMP + 5-Phospho-alpha-D-ribose 1-diphosphate (R01049, EC 2.7.6.1). Catalysed by ribose-phosphate pyrophosphokinase: K748_00975.
- Malonyl-[acyl-carrier protein] + Hexadecanoyl-[acp] <=> 3-Oxostearoyl-[acp]. Hexadecanoyl-[acp] + Malonyl-[acyl-carrier protein] <=> 3-Oxostearoyl-[acp] + Acyl-carrier protein + CO2 (R07762, EC 2.3.1.179). Catalysed by 3-oxoacyl-[acyl-carrier-protein] synthase II: K748_08110.
- 3-Oxostearoyl-[acp] <=> (3R)-3-Hydroxyoctadecanoyl-[acyl-carrier protein]. 3-Oxostearoyl-[acp] + NADPH + H+ <=> (3R)-3-Hydroxyoctadecanoyl-[acyl-carrier protein] + NADP+ (R07763, EC 1.1.1.100). Catalysed by 3-oxoacyl-[acyl-carrier protein] reductase: K748_08125.
- (3R)-3-Hydroxyoctadecanoyl-[acyl-carrier protein] <=> (2E)-Octadecenoyl-[acp]. (3R)-3-Hydroxyoctadecanoyl-[acyl-carrier protein] <=> (2E)-Octadecenoyl-[acp] + H2O (R07764, EC 2.3.1.-, 4.2.1.-). Catalysed by 3-hydroxyacyl-[acyl-carrier-protein] dehydratase: K748_04100.
- (2E)-Octadecenoyl-[acp] <=> Octadecanoyl-[acyl-carrier protein]. (2E)-Octadecenoyl-[acp] + NADH + H+ <=> Octadecanoyl-[acyl-carrier protein] + NAD+ (R07765, EC 1.3.1.9). Catalysed by enoyl-[acyl-carrier protein] reductase I: K748_03130.
- CoA <=> Acyl-carrier protein. CoA + Apo-[acyl-carrier protein] <=> Adenosine 3',5'-bisphosphate + Acyl-carrier protein (R01625, EC 2.7.8.7). Catalysed by holo-[acyl-carrier protein] synthase: K748_01340.
- Acetoacetyl-CoA <=> Acetoacetate. Succinyl-CoA + Acetoacetate <=> Succinate + Acetoacetyl-CoA (R00410, EC 2.8.3.5). Catalysed by 3-oxoacid CoA-transferase subunit A: K748_00645; 3-oxoacid CoA-transferase subunit B: K748_00650.
- Propanoyl-CoA <=> Propanoyl phosphate. Propanoyl-CoA + Orthophosphate <=> Propanoyl phosphate + CoA (R00921, EC 2.3.1.8). Catalysed by phosphate acetyltransferase: K748_07640.
- Fumarate <=> L-Aspartate. L-Aspartate <=> Fumarate + Ammonia (R00490, EC 4.3.1.1). Catalysed by aspartate ammonia-lyase: K748_00460.
- L-Glutamate <=> L-Glutamine. L-Glutamine + H2O <=> L-Glutamate + Ammonia (R00256, EC 6.3.5.5). Catalysed by carbamoyl-phosphate synthase large subunit: K748_07575; carbamoyl-phosphate synthase small subunit: K748_06015.
- L-Glutamate <=> D-Glutamate (R00260, EC 5.1.1.3). Catalysed by glutamate racemase: K748_08060.
- L-Glutamate <=> (S)-1-Pyrroline-5-carboxylate. (S)-1-Pyrroline-5-carboxylate + NAD+ + 2 H2O <=> L-Glutamate + NADH + H+ (R00707, EC 1.2.1.88). Catalysed by RHH-type transcriptional regulator, proline utilization regulon repressor / proline dehydrogenase / delta 1-pyrroline-5-carboxylate dehydrogenase: K748_03915.
- (4R)-4-Hydroxy-2-oxoglutarate <=> L-erythro-4-Hydroxyglutamate. L-erythro-4-Hydroxyglutamate + 2-Oxoglutarate <=> (4R)-4-Hydroxy-2-oxoglutarate + L-Glutamate (R05052, EC 2.6.1.1). Catalysed by aspartate aminotransferase: K748_00560.
- L-erythro-4-Hydroxyglutamate <=> L-1-Pyrroline-3-hydroxy-5-carboxylate. L-1-Pyrroline-3-hydroxy-5-carboxylate + NAD+ + 2 H2O <=> L-erythro-4-Hydroxyglutamate + NADH + H+ (R04444, EC 1.2.1.88). Catalysed by RHH-type transcriptional regulator, proline utilization regulon repressor / proline dehydrogenase / delta 1-pyrroline-5-carboxylate dehydrogenase: K748_03915.
- L-erythro-4-Hydroxyglutamate <=> L-1-Pyrroline-3-hydroxy-5-carboxylate. L-1-Pyrroline-3-hydroxy-5-carboxylate + NADP+ + 2 H2O <=> L-erythro-4-Hydroxyglutamate + NADPH + H+ (R04445, EC 1.2.1.88). Catalysed by RHH-type transcriptional regulator, proline utilization regulon repressor / proline dehydrogenase / delta 1-pyrroline-5-carboxylate dehydrogenase: K748_03915.
- L-erythro-4-Hydroxyglutamate <=> L-4-Hydroxyglutamate semialdehyde. L-erythro-4-Hydroxyglutamate + NADH + H+ <=> L-4-Hydroxyglutamate semialdehyde + NAD+ + H2O (R05051, EC 1.2.1.88). Catalysed by RHH-type transcriptional regulator, proline utilization regulon repressor / proline dehydrogenase / delta 1-pyrroline-5-carboxylate dehydrogenase: K748_03915.
- Glyoxylate <=> Glycolate. Glycolate + Acceptor <=> Glyoxylate + Reduced acceptor (R00476, EC 1.1.99.14). Catalysed by glycolate dehydrogenase FAD-linked subunit: K748_07855.
- Acetate <=> Acetyl adenylate. ATP + Acetate <=> Diphosphate + Acetyl adenylate (R00316, EC 6.2.1.1). Catalysed by acetyl-CoA synthetase: K748_02045.
- Acetyl adenylate <=> Acetyl-CoA. Acetyl adenylate + CoA <=> AMP + Acetyl-CoA (R00236, EC 6.2.1.1). Catalysed by acetyl-CoA synthetase: K748_02045.
- Pyruvate <=> (R)-Lactate. (R)-Lactate + Acceptor <=> Pyruvate + Reduced acceptor (R00297, EC 1.1.99.6). Catalysed by D-lactate dehydrogenase: K748_06100.
- Pyruvate <=> L-Cysteine. L-Cysteine + H2O <=> Hydrogen sulfide + Pyruvate + Ammonia (R00782, EC 4.4.1.13). Catalysed by cysteine-S-conjugate beta-lyase: K748_03590.
- L-Cystine <=> Thiocysteine. L-Cystine + H2O <=> Pyruvate + Ammonia + Thiocysteine (R02408, EC 4.4.1.13). Catalysed by cysteine-S-conjugate beta-lyase: K748_03590.
- L-Cysteate <=> 3-Sulfopyruvate. L-Cysteate + 2-Oxoglutarate <=> 3-Sulfopyruvate + L-Glutamate (R02433, EC 2.6.1.1). Catalysed by aspartate aminotransferase: K748_00560.
- D-Alanine <=> D-Alanyl-D-alanine. ATP + 2 D-Alanine <=> ADP + Orthophosphate + D-Alanyl-D-alanine (R01150, EC 6.3.2.4). Catalysed by D-alanine-D-alanine ligase: K748_00955.
- 3-Sulfinylpyruvate <=> 3-Sulfino-L-alanine. 3-Sulfino-L-alanine + 2-Oxoglutarate <=> 3-Sulfinylpyruvate + L-Glutamate (R02619, EC 2.6.1.1). Catalysed by aspartate aminotransferase: K748_00560.
- L-Cysteine + [Enzyme]-cysteine <=> [Enzyme]-S-sulfanylcysteine. [Enzyme]-cysteine + L-Cysteine <=> [Enzyme]-S-sulfanylcysteine + L-Alanine (R07460, EC 2.8.1.7). Catalysed by cysteine desulfurase: K748_02990.
- Mercaptopyruvate <=> L-Cysteine. L-Cysteine + 2-Oxoglutarate <=> Mercaptopyruvate + Glutamate (R00896, EC 2.6.1.1). Catalysed by aspartate aminotransferase: K748_00560.
- (S)-3-Hydroxyisobutyrate <=> (S)-Methylmalonate semialdehyde. (S)-3-Hydroxyisobutyrate + NAD+ <=> (S)-Methylmalonate semialdehyde + NADH + H+ (R05066, EC 1.1.1.31). Catalysed by 3-hydroxyisobutyrate dehydrogenase: K748_00415.
- (9Z,12Z,15Z)-Octadecatrienoic acid <=> Phosphatidylcholine. Phosphatidylcholine + H2O <=> 1-Acyl-sn-glycero-3-phosphocholine + (9Z,12Z,15Z)-Octadecatrienoic acid (R07859, EC 3.1.1.4). Catalysed by phospholipase A1/A2: K748_07815.
- (9Z,12Z,15Z)-Octadecatrienoic acid <=> Phosphatidylcholine. Phosphatidylcholine + H2O <=> 2-Acyl-sn-glycero-3-phosphocholine + (9Z,12Z,15Z)-Octadecatrienoic acid (R07860, EC 3.1.1.32). Catalysed by phospholipase A1/A2: K748_07815.
- D-Phenylalanine <=> Phenylpyruvate. D-Phenylalanine + H2O + Quinone <=> Phenylpyruvate + Ammonia + Hydroquinone (R01374, EC 1.4.5.1). Catalysed by D-amino-acid dehydrogenase: K748_07455.
- 2-Phenylacetamide <=> Phenylacetic acid. 2-Phenylacetamide + H2O <=> Phenylacetic acid + Ammonia (R02540, EC 3.5.1.4). Catalysed by amidase: amiE (K748_02605).
- GTP <=> Guanosine 3'-diphosphate 5'-triphosphate. ATP + GTP <=> AMP + Guanosine 3'-diphosphate 5'-triphosphate (R00429, EC 2.7.6.5). Catalysed by GTP diphosphokinase / guanosine-3',5'-bis(diphosphate) 3'-diphosphatase: K748_01155.
- Guanosine 3'-diphosphate 5'-triphosphate <=> Guanosine 3',5'-bis(diphosphate). Guanosine 3'-diphosphate 5'-triphosphate + H2O <=> Guanosine 3',5'-bis(diphosphate) + Orthophosphate (R03409, EC 3.6.1.11, 3.6.1.40). Catalysed by exopolyphosphatase / guanosine-5'-triphosphate,3'-diphosphate pyrophosphatase: K748_02685.
- Guanosine 3',5'-bis(diphosphate) <=> GDP. Guanosine 3',5'-bis(diphosphate) + H2O <=> GDP + Diphosphate (R00336, EC 3.1.7.2). Catalysed by GTP diphosphokinase / guanosine-3',5'-bis(diphosphate) 3'-diphosphatase: K748_01155.
- 3',5'-Cyclic GMP <=> GMP. 3',5'-Cyclic GMP + H2O <=> GMP (R01234, EC 3.1.4.17). Catalysed by 3',5'-cyclic-nucleotide phosphodiesterase: K748_02015.
- Guanine <=> GMP. GMP + Diphosphate <=> Guanine + 5-Phospho-alpha-D-ribose 1-diphosphate (R01229, EC 2.4.2.22). Catalysed by xanthine phosphoribosyltransferase: K748_00940.
